Metabolic pathways - Allocoleopsis franciscana (part 2 of 7)
KEGG pathway mic01100
Organism: Allocoleopsis franciscana (Prokaryotes > Bacteria > Cyanobacteriota > Allocoleopsis)
The steps and any description are KEGG's general ones. This genome's genes are matched to them by orthology.

## Valine/isoleucine biosynthesis, pyruvate => valine / 2-oxobutanoate => isoleucine (module M00019, complete in this genome)
(6) New starting compound: 2-Oxobutanoate <=> (S)-2-Aceto-2-hydroxybutanoate. Pyruvate + 2-Oxobutanoate <=> (S)-2-Aceto-2-hydroxybutanoate + CO2 (R08648, EC 2.2.1.6). Catalysed by acetolactate synthase I/II/III large subunit: Mic7113_3631, Mic7113_6095; acetolactate synthase I/III small subunit: Mic7113_0641.
(7) (S)-2-Aceto-2-hydroxybutanoate <=> (R)-3-Hydroxy-3-methyl-2-oxopentanoate (R05069, EC 1.1.1.86). Catalysed by ketol-acid reductoisomerase: Mic7113_3745.
(8) (R)-3-Hydroxy-3-methyl-2-oxopentanoate => (R)-2,3-Dihydroxy-3-methylpentanoate. (R)-2,3-Dihydroxy-3-methylpentanoate + NADP+ <=> (R)-3-Hydroxy-3-methyl-2-oxopentanoate + NADPH + H+ (R05068, EC 1.1.1.86). Catalysed by ketol-acid reductoisomerase: Mic7113_3745.
(9) (R)-2,3-Dihydroxy-3-methylpentanoate <=> (S)-3-Methyl-2-oxopentanoic acid. (R)-2,3-Dihydroxy-3-methylpentanoate <=> (S)-3-Methyl-2-oxopentanoic acid + H2O (R05070, EC 4.2.1.9). Catalysed by dihydroxy-acid dehydratase: Mic7113_2259, Mic7113_3436.
(10) (S)-3-Methyl-2-oxopentanoic acid <=> L-Isoleucine. L-Isoleucine + 2-Oxoglutarate <=> (S)-3-Methyl-2-oxopentanoic acid + L-Glutamate (R02199, EC 2.6.1.42). Catalysed by branched-chain amino acid aminotransferase: Mic7113_0702, Mic7113_3518.

## Heme biosynthesis, plants and bacteria, glutamate => heme (module M00121, complete in this genome)
(1) L-Glutamate <=> L-Glutamyl-tRNA(Glu). tRNA(Glu) + L-Glutamate + ATP <=> L-Glutamyl-tRNA(Glu) + Diphosphate + AMP (R05578, EC 6.1.1.17). Catalysed by glutamyl-tRNA synthetase: Mic7113_5620.
(2) L-Glutamyl-tRNA(Glu) <=> (S)-4-Amino-5-oxopentanoate. L-Glutamyl-tRNA(Glu) + NADPH + H+ <=> (S)-4-Amino-5-oxopentanoate + tRNA(Glu) + NADP+ (R04109, EC 1.2.1.70). Catalysed by glutamyl-tRNA reductase: Mic7113_5724.
(3) (S)-4-Amino-5-oxopentanoate <=> 5-Aminolevulinate. 5-Aminolevulinate <=> (S)-4-Amino-5-oxopentanoate (R02272, EC 5.4.3.8). Catalysed by glutamate-1-semialdehyde 2,1-aminomutase: Mic7113_4804.
(4) 5-Aminolevulinate <=> Porphobilinogen. 2 5-Aminolevulinate <=> Porphobilinogen + 2 H2O (R00036, EC 4.2.1.24). Catalysed by porphobilinogen synthase: Mic7113_0227, Mic7113_3013.
(5) Porphobilinogen <=> Hydroxymethylbilane. 4 Porphobilinogen + H2O <=> Hydroxymethylbilane + 4 Ammonia (R00084, EC 2.5.1.61). Catalysed by hydroxymethylbilane synthase: Mic7113_4889.
(6) Hydroxymethylbilane <=> Uroporphyrinogen III. Hydroxymethylbilane <=> Uroporphyrinogen III + H2O (R03165, EC 4.2.1.75). Catalysed by uroporphyrinogen III methyltransferase / synthase: Mic7113_1569.
(7) Uroporphyrinogen III <=> Coproporphyrinogen III. Uroporphyrinogen III <=> Coproporphyrinogen III + 4 CO2 (R03197, EC 4.1.1.37). Catalysed by uroporphyrinogen decarboxylase: Mic7113_3678.
(8) Coproporphyrinogen III <=> Protoporphyrinogen IX. Coproporphyrinogen III + Oxygen <=> Protoporphyrinogen IX + 2 CO2 + 2 H2O (R03220, EC 1.3.3.3). Catalysed by coproporphyrinogen III oxidase: Mic7113_5135, Mic7113_5399.
(9) Protoporphyrinogen IX <=> Protoporphyrin. Protoporphyrinogen IX + 3 Acceptor <=> Protoporphyrin + 3 Reduced acceptor (R12605, EC 1.3.99.-). Catalysed by protoporphyrinogen IX oxidase: Mic7113_5862.
(10) Protoporphyrin <=> Heme. Protoporphyrin + Fe2+ <=> Heme + 2 H+ (R00310, EC 4.98.1.1). Catalysed by protoporphyrin/coproporphyrin ferrochelatase: Mic7113_1960, Mic7113_5354.

## Phylloquinone biosynthesis, chorismate (+ phytyl-PP) => phylloquinol (module M00932, complete in this genome)
(1) Chorismate <=> Isochorismate (R01717, EC 5.4.4.2). Catalysed by menaquinone-specific isochorismate synthase: Mic7113_2145.
(2) Isochorismate <=> 2-Succinyl-5-enolpyruvyl-6-hydroxy-3-cyclohexene-1-carboxylate. Isochorismate + 2-Oxoglutarate <=> 2-Succinyl-5-enolpyruvyl-6-hydroxy-3-cyclohexene-1-carboxylate + CO2 (R08165, EC 2.2.1.9). Catalysed by 2-succinyl-5-enolpyruvyl-6-hydroxy-3-cyclohexene-1-carboxylate synthase: Mic7113_2119.
(3) 2-Succinyl-5-enolpyruvyl-6-hydroxy-3-cyclohexene-1-carboxylate <=> (1R,6R)-6-Hydroxy-2-succinylcyclohexa-2,4-diene-1-carboxylate. 2-Succinyl-5-enolpyruvyl-6-hydroxy-3-cyclohexene-1-carboxylate <=> (1R,6R)-6-Hydroxy-2-succinylcyclohexa-2,4-diene-1-carboxylate + Pyruvate (R08166, EC 4.2.99.20). Catalysed by 2-succinyl-6-hydroxy-2,4-cyclohexadiene-1-carboxylate synthase: Mic7113_6109.
(4) (1R,6R)-6-Hydroxy-2-succinylcyclohexa-2,4-diene-1-carboxylate <=> 2-Succinylbenzoate. 2-Succinylbenzoate + H2O <=> (1R,6R)-6-Hydroxy-2-succinylcyclohexa-2,4-diene-1-carboxylate (R04031, EC 4.2.1.113). Catalysed by o-succinylbenzoate synthase: Mic7113_2147.
(5) 2-Succinylbenzoate <=> 2-Succinylbenzoyl-CoA. ATP + 2-Succinylbenzoate + CoA <=> AMP + Diphosphate + 2-Succinylbenzoyl-CoA (R04030, EC 6.2.1.26). Catalysed by o-succinylbenzoate---CoA ligase: Mic7113_2148.
(6) 2-Succinylbenzoyl-CoA <=> 1,4-Dihydroxy-2-naphthoyl-CoA. 2-Succinylbenzoyl-CoA <=> 1,4-Dihydroxy-2-naphthoyl-CoA + H2O (R07263, EC 4.1.3.36). Catalysed by naphthoate synthase: Mic7113_5605.
(7) 1,4-Dihydroxy-2-naphthoyl-CoA <=> 1,4-Dihydroxy-2-naphthoate. 1,4-Dihydroxy-2-naphthoyl-CoA + H2O <=> 1,4-Dihydroxy-2-naphthoate + CoA (R07262, EC 3.1.2.28). Catalysed by 1,4-dihydroxy-2-naphthoyl-CoA hydrolase: Mic7113_0443.
(8) 1,4-Dihydroxy-2-naphthoate <=> 2-Carboxy-1,4-naphthoquinone. Reaction R12254. No gene is listed for this step.
(9) 2-Carboxy-1,4-naphthoquinone + Phytyl diphosphate <=> 2-Phytyl-1,4-naphthoquinone. Phytyl diphosphate + 2-Carboxy-1,4-naphthoquinone <=> 2-Phytyl-1,4-naphthoquinone + Diphosphate + CO2 (R12255, EC 2.5.1.130). Catalysed by 2-carboxy-1,4-naphthoquinone phytyltransferase: Mic7113_2146.
(10) 2-Phytyl-1,4-naphthoquinone <=> Demethylphylloquinol. 2-Phytyl-1,4-naphthoquinone + NADPH + H+ <=> Demethylphylloquinol + NADP+ (R11061, EC 1.6.5.12). Catalysed by demethylphylloquinone reductase: Mic7113_3565.
(11) Demethylphylloquinol <=> Phylloquinol. Demethylphylloquinol + S-Adenosyl-L-methionine <=> Phylloquinol + S-Adenosyl-L-homocysteine (R04994, EC 2.1.1.329). Catalysed by demethylphylloquinol methyltransferase: Mic7113_0668.

## C5 isoprenoid biosynthesis, non-mevalonate pathway (module M00096, complete in this genome)
(1) D-Glyceraldehyde 3-phosphate + Pyruvate <=> 1-Deoxy-D-xylulose 5-phosphate. Pyruvate + D-Glyceraldehyde 3-phosphate <=> 1-Deoxy-D-xylulose 5-phosphate + CO2 (R05636, EC 2.2.1.7). Catalysed by 1-deoxy-D-xylulose-5-phosphate synthase: Mic7113_6236.
(2) 1-Deoxy-D-xylulose 5-phosphate <=> 2-C-Methyl-D-erythritol 4-phosphate. 2-C-Methyl-D-erythritol 4-phosphate + NADP+ <=> 1-Deoxy-D-xylulose 5-phosphate + NADPH + H+ (R05688, EC 1.1.1.267). Catalysed by 1-deoxy-D-xylulose-5-phosphate reductoisomerase: Mic7113_6047.
(3) 2-C-Methyl-D-erythritol 4-phosphate <=> 4-(Cytidine 5'-diphospho)-2-C-methyl-D-erythritol. 2-C-Methyl-D-erythritol 4-phosphate + CTP <=> 4-(Cytidine 5'-diphospho)-2-C-methyl-D-erythritol + Diphosphate (R05633, EC 2.7.7.60). Catalysed by 2-C-methyl-D-erythritol 4-phosphate cytidylyltransferase: Mic7113_0502.
(4) 4-(Cytidine 5'-diphospho)-2-C-methyl-D-erythritol <=> 2-Phospho-4-(cytidine 5'-diphospho)-2-C-methyl-D-erythritol. 4-(Cytidine 5'-diphospho)-2-C-methyl-D-erythritol + ATP <=> 2-Phospho-4-(cytidine 5'-diphospho)-2-C-methyl-D-erythritol + ADP (R05634, EC 2.7.1.148). Catalysed by 4-diphosphocytidyl-2-C-methyl-D-erythritol kinase: Mic7113_3654.
(5) 2-Phospho-4-(cytidine 5'-diphospho)-2-C-methyl-D-erythritol <=> 2-C-Methyl-D-erythritol 2,4-cyclodiphosphate. 2-Phospho-4-(cytidine 5'-diphospho)-2-C-methyl-D-erythritol <=> 2-C-Methyl-D-erythritol 2,4-cyclodiphosphate + CMP (R05637, EC 4.6.1.12). Catalysed by 2-C-methyl-D-erythritol 2,4-cyclodiphosphate synthase: Mic7113_0592.
(6) 2-C-Methyl-D-erythritol 2,4-cyclodiphosphate <=> 1-Hydroxy-2-methyl-2-butenyl 4-diphosphate. 2-C-Methyl-D-erythritol 2,4-cyclodiphosphate + 2 Reduced ferredoxin <=> 1-Hydroxy-2-methyl-2-butenyl 4-diphosphate + H2O + 2 Oxidized ferredoxin (R08689, EC 1.17.7.1). Catalysed by (E)-4-hydroxy-3-methylbut-2-enyl-diphosphate synthase: Mic7113_2454. Alternatively: 1-Hydroxy-2-methyl-2-butenyl 4-diphosphate + H2O + Oxidized flavodoxin <=> 2-C-Methyl-D-erythritol 2,4-cyclodiphosphate + Reduced flavodoxin (R10859, EC 1.17.7.3). Catalysed by (E)-4-hydroxy-3-methylbut-2-enyl-diphosphate synthase: Mic7113_2454.
(7) 1-Hydroxy-2-methyl-2-butenyl 4-diphosphate <=> Isopentenyl diphosphate. 1-Hydroxy-2-methyl-2-butenyl 4-diphosphate + 2 Reduced ferredoxin + 2 H+ <=> Isopentenyl diphosphate + 2 Oxidized ferredoxin + H2O (R05884, EC 1.17.7.4). Catalysed by 4-hydroxy-3-methylbut-2-en-1-yl diphosphate reductase: Mic7113_5001.
(8) Isopentenyl diphosphate <=> Dimethylallyl diphosphate (R01123, EC 5.3.3.2). Catalysed by isopentenyl-diphosphate Delta-isomerase: Mic7113_1436.

## Lysine biosynthesis, DAP aminotransferase pathway, aspartate => lysine (module M00527, complete in this genome)
(1) L-Aspartate <=> 4-Phospho-L-aspartate. ATP + L-Aspartate <=> ADP + 4-Phospho-L-aspartate (R00480, EC 2.7.2.4). Catalysed by aspartate kinase: Mic7113_1094.
(2) 4-Phospho-L-aspartate <=> L-Aspartate 4-semialdehyde. L-Aspartate 4-semialdehyde + Orthophosphate + NADP+ <=> 4-Phospho-L-aspartate + NADPH + H+ (R02291, EC 1.2.1.11). Catalysed by aspartate-semialdehyde dehydrogenase: Mic7113_4308.
(3) L-Aspartate 4-semialdehyde <=> (2S,4S)-4-Hydroxy-2,3,4,5-tetrahydrodipicolinate. L-Aspartate 4-semialdehyde + Pyruvate <=> (2S,4S)-4-Hydroxy-2,3,4,5-tetrahydrodipicolinate + H2O (R10147, EC 4.3.3.7). Catalysed by 4-hydroxy-tetrahydrodipicolinate synthase: Mic7113_4309.
(4) (2S,4S)-4-Hydroxy-2,3,4,5-tetrahydrodipicolinate <=> 2,3,4,5-Tetrahydrodipicolinate. 2,3,4,5-Tetrahydrodipicolinate + NAD+ + H2O <=> (2S,4S)-4-Hydroxy-2,3,4,5-tetrahydrodipicolinate + NADH + H+ (R04198, EC 1.17.1.8). Catalysed by 4-hydroxy-tetrahydrodipicolinate reductase: Mic7113_1362. Alternatively: 2,3,4,5-Tetrahydrodipicolinate + NADP+ + H2O <=> (2S,4S)-4-Hydroxy-2,3,4,5-tetrahydrodipicolinate + NADPH + H+ (R04199, EC 1.17.1.8). Catalysed by 4-hydroxy-tetrahydrodipicolinate reductase: Mic7113_1362.
(5) 2,3,4,5-Tetrahydrodipicolinate <=> LL-2,6-Diaminoheptanedioate. LL-2,6-Diaminoheptanedioate + 2-Oxoglutarate <=> 2,3,4,5-Tetrahydrodipicolinate + L-Glutamate + H2O (R07613, EC 2.6.1.83). Catalysed by LL-diaminopimelate aminotransferase: Mic7113_4496, Mic7113_4760.
(6) LL-2,6-Diaminoheptanedioate <=> meso-2,6-Diaminoheptanedioate (R02735, EC 5.1.1.7). Catalysed by diaminopimelate epimerase: Mic7113_4356.
(7) meso-2,6-Diaminoheptanedioate <=> L-Lysine. meso-2,6-Diaminoheptanedioate <=> L-Lysine + CO2 (R00451, EC 4.1.1.20). Catalysed by diaminopimelate decarboxylase: Mic7113_5849.

## PreQ1 biosynthesis, GTP => 7-Aminomethyl-7-deazaguanine (module M00988, complete in this genome)
(1) GTP <=> Formamidopyrimidine nucleoside triphosphate. Reaction R00428 (Mic7113_3022, Mic7113_4540), as in step 1 of module M00126.
(2) Formamidopyrimidine nucleoside triphosphate <=> 2,5-Diaminopyrimidine nucleoside triphosphate. Reaction R05046 (Mic7113_3022, Mic7113_4540), as in step 2 of module M00126.
(3) 2,5-Diaminopyrimidine nucleoside triphosphate <=> 2,5-Diamino-6-(5'-triphosphoryl-3',4'-trihydroxy-2'-oxopentyl)-amino-4-oxopyrimidine. Reaction R05048 (Mic7113_3022, Mic7113_4540), as in step 3 of module M00126.
(4) 2,5-Diamino-6-(5'-triphosphoryl-3',4'-trihydroxy-2'-oxopentyl)-amino-4-oxopyrimidine <=> 7,8-Dihydroneopterin 3'-triphosphate. Reaction R04639 (Mic7113_3022, Mic7113_4540), as in step 4 of module M00126.
(5) 7,8-Dihydroneopterin 3'-triphosphate <=> 6-Carboxy-5,6,7,8-tetrahydropterin. 7,8-Dihydroneopterin 3'-triphosphate + H2O <=> 6-Carboxy-5,6,7,8-tetrahydropterin + Acetaldehyde + Triphosphate (R09959, EC 4.1.2.50). Catalysed by 6-pyruvoyltetrahydropterin/6-carboxytetrahydropterin synthase: Mic7113_5480, Mic7113_6783.
(6) 6-Carboxy-5,6,7,8-tetrahydropterin <=> 7-Carboxy-7-carbaguanine. 6-Carboxy-5,6,7,8-tetrahydropterin <=> 7-Carboxy-7-carbaguanine + Ammonia (R10002, EC 4.3.99.3). Catalysed by 7-carboxy-7-deazaguanine synthase: Mic7113_3521.
(7) 7-Carboxy-7-carbaguanine <=> 7-Cyano-7-carbaguanine. 2 ATP + Ammonia + 7-Carboxy-7-carbaguanine <=> 2 AMP + 2 Diphosphate + 7-Cyano-7-carbaguanine (R09978, EC 6.3.4.20). Catalysed by 7-cyano-7-deazaguanine synthase: Mic7113_0191.
(8) 7-Cyano-7-carbaguanine <=> 7-Aminomethyl-7-carbaguanine. 7-Aminomethyl-7-carbaguanine + 2 NADP+ <=> 7-Cyano-7-carbaguanine + 2 NADPH + 2 H+ (R07605, EC 1.7.1.13). Catalysed by 7-cyano-7-deazaguanine reductase: Mic7113_2475.

## Citrate cycle, first carbon oxidation, oxaloacetate => 2-oxoglutarate (module M00010, complete in this genome)
(1) Oxaloacetate + Acetyl-CoA <=> Citrate. Citrate + CoA <=> Acetyl-CoA + H2O + Oxaloacetate (R00351, EC 2.3.3.1). Catalysed by citrate synthase: Mic7113_3891.
(2) Citrate <=> Isocitrate. Citrate <=> cis-Aconitate + H2O (R01325, EC 4.2.1.3). Catalysed by aconitate hydratase 2 / 2-methylisocitrate dehydratase: Mic7113_4730. Then: Isocitrate <=> cis-Aconitate + H2O (R01900, EC 4.2.1.3). Catalysed by aconitate hydratase 2 / 2-methylisocitrate dehydratase: Mic7113_4730. Alternatively: Citrate <=> Isocitrate (R01324, EC 4.2.1.3). Catalysed by aconitate hydratase 2 / 2-methylisocitrate dehydratase: Mic7113_4730.
(3) Isocitrate <=> 2-Oxoglutarate. Isocitrate + NADP+ <=> Oxalosuccinate + NADPH + H+ (R01899, EC 1.1.1.42). Catalysed by isocitrate dehydrogenase: Mic7113_4871. Then: Oxalosuccinate <=> 2-Oxoglutarate + CO2 (R00268, EC 1.1.1.42). Catalysed by isocitrate dehydrogenase: Mic7113_4871. Alternatively: Isocitrate + NADP+ <=> 2-Oxoglutarate + CO2 + NADPH + H+ (R00267, EC 1.1.1.42). Catalysed by isocitrate dehydrogenase: Mic7113_4871.

## UDP-MurNAc biosynthesis, Fru-6P => UDP-MurNAc (module M00995, complete in this genome)
(1) D-Fructose 6-phosphate <=> D-Glucosamine 6-phosphate. L-Glutamine + D-Fructose 6-phosphate <=> L-Glutamate + D-Glucosamine 6-phosphate (R00768, EC 2.6.1.16). Catalysed by glutamine---fructose-6-phosphate transaminase (isomerizing): Mic7113_0808.
(2) D-Glucosamine 6-phosphate <=> alpha-D-Glucosamine 1-phosphate. alpha-D-Glucosamine 1-phosphate <=> D-Glucosamine 6-phosphate (R02060, EC 5.4.2.10). Catalysed by phosphoglucosamine mutase: Mic7113_2223.
(3) alpha-D-Glucosamine 1-phosphate <=> N-Acetyl-alpha-D-glucosamine 1-phosphate. Acetyl-CoA + alpha-D-Glucosamine 1-phosphate <=> CoA + N-Acetyl-alpha-D-glucosamine 1-phosphate (R05332, EC 2.3.1.157). Catalysed by bifunctional UDP-N-acetylglucosamine pyrophosphorylase / glucosamine-1-phosphate N-acetyltransferase: Mic7113_2258.
(4) N-Acetyl-alpha-D-glucosamine 1-phosphate <=> UDP-N-acetyl-alpha-D-glucosamine. UTP + N-Acetyl-alpha-D-glucosamine 1-phosphate <=> Diphosphate + UDP-N-acetyl-alpha-D-glucosamine (R00416, EC 2.7.7.23). Catalysed by bifunctional UDP-N-acetylglucosamine pyrophosphorylase / glucosamine-1-phosphate N-acetyltransferase: Mic7113_2258.
(5) UDP-N-acetyl-alpha-D-glucosamine <=> UDP-N-acetyl-3-(1-carboxyvinyl)-D-glucosamine. Phosphoenolpyruvate + UDP-N-acetyl-alpha-D-glucosamine <=> UDP-N-acetyl-3-(1-carboxyvinyl)-D-glucosamine + Orthophosphate (R00660, EC 2.5.1.7). Catalysed by UDP-N-acetylglucosamine 1-carboxyvinyltransferase: Mic7113_5702.
(6) UDP-N-acetyl-3-(1-carboxyvinyl)-D-glucosamine <=> UDP-N-acetylmuramate. UDP-N-acetylmuramate + NAD+ <=> UDP-N-acetyl-3-(1-carboxyvinyl)-D-glucosamine + NADH + H+ (R03191, EC 1.3.1.98). Catalysed by UDP-N-acetylmuramate dehydrogenase: Mic7113_2087. Alternatively: UDP-N-acetylmuramate + NADP+ <=> UDP-N-acetyl-3-(1-carboxyvinyl)-D-glucosamine + NADPH + H+ (R03192, EC 1.3.1.98). Catalysed by UDP-N-acetylmuramate dehydrogenase: Mic7113_2087.

## Tryptophan biosynthesis, chorismate => tryptophan (module M00023, complete in this genome)
(1) Chorismate <=> Anthranilate. Chorismate + Ammonia <=> Anthranilate + Pyruvate + H2O (R00985, EC 4.1.3.27). Catalysed by anthranilate synthase component I: Mic7113_2921; anthranilate synthase component II: Mic7113_0756. Alternatively: Chorismate + L-Glutamine <=> Anthranilate + Pyruvate + L-Glutamate (R00986, EC 4.1.3.27). Catalysed by anthranilate synthase component I: Mic7113_2921; anthranilate synthase component II: Mic7113_0756.
(2) Anthranilate <=> N-(5-Phospho-D-ribosyl)anthranilate. N-(5-Phospho-D-ribosyl)anthranilate + Diphosphate <=> Anthranilate + 5-Phospho-alpha-D-ribose 1-diphosphate (R01073, EC 2.4.2.18). Catalysed by anthranilate phosphoribosyltransferase: Mic7113_0594.
(3) N-(5-Phospho-D-ribosyl)anthranilate <=> 1-(2-Carboxyphenylamino)-1-deoxy-D-ribulose 5-phosphate (R03509, EC 5.3.1.24). Catalysed by phosphoribosylanthranilate isomerase: Mic7113_1127, Mic7113_5188.
(4) 1-(2-Carboxyphenylamino)-1-deoxy-D-ribulose 5-phosphate <=> Indoleglycerol phosphate. 1-(2-Carboxyphenylamino)-1-deoxy-D-ribulose 5-phosphate <=> Indoleglycerol phosphate + CO2 + H2O (R03508, EC 4.1.1.48). Catalysed by indole-3-glycerol phosphate synthase: Mic7113_5693.
(5) Indoleglycerol phosphate <=> L-Tryptophan. L-Serine + Indoleglycerol phosphate <=> L-Tryptophan + D-Glyceraldehyde 3-phosphate + H2O (R02722, EC 4.2.1.20). Catalysed by tryptophan synthase alpha chain: Mic7113_0176; tryptophan synthase beta chain: Mic7113_3372.

## Threonine biosynthesis, aspartate => homoserine => threonine (module M00018, complete in this genome)
(1) L-Aspartate <=> 4-Phospho-L-aspartate. Reaction R00480 (Mic7113_1094), as in step 1 of module M00527.
(2) 4-Phospho-L-aspartate <=> L-Aspartate 4-semialdehyde. Reaction R02291 (Mic7113_4308), as in step 2 of module M00527.
(3) L-Aspartate 4-semialdehyde <=> L-Homoserine. L-Homoserine + NAD+ <=> L-Aspartate 4-semialdehyde + NADH + H+ (R01773, EC 1.1.1.3). Catalysed by homoserine dehydrogenase: Mic7113_4904. Alternatively: L-Homoserine + NADP+ <=> L-Aspartate 4-semialdehyde + NADPH + H+ (R01775, EC 1.1.1.3). Catalysed by homoserine dehydrogenase: Mic7113_4904.
(4) L-Homoserine <=> O-Phospho-L-homoserine. ATP + L-Homoserine <=> ADP + O-Phospho-L-homoserine (R01771, EC 2.7.1.39). Catalysed by homoserine kinase: Mic7113_2779.
(5) O-Phospho-L-homoserine <=> L-Threonine. O-Phospho-L-homoserine + H2O <=> L-Threonine + Orthophosphate (R01466, EC 4.2.3.1). Catalysed by threonine synthase: Mic7113_4578, Mic7113_5324.

## Trehalose biosynthesis, D-glucose-1P => trehalose (module M00565, complete in this genome)
(1) D-Glucose 1-phosphate <=> ADP-glucose. ATP + D-Glucose 1-phosphate <=> Diphosphate + ADP-glucose (R00948, EC 2.7.7.27). Catalysed by glucose-1-phosphate adenylyltransferase: Mic7113_2805.
(2) ADP-glucose <=> Amylose. ADP-glucose + Amylose <=> ADP + Amylose (R02421, EC 2.4.1.21). Catalysed by starch synthase: Mic7113_4892, Mic7113_5623.
(3) Amylose <=> Starch (R02110, EC 2.4.1.18). Catalysed by 1,4-alpha-glucan branching enzyme: Mic7113_1388, Mic7113_3739, Mic7113_5063; 1,4-alpha-glucan branching enzyme: Mic7113_6257.
(4) Starch <=> Maltodextrin. Starch + n H2O <=> (n+1) Maltodextrin (R11261, EC 3.2.1.68). Catalysed by isoamylase: Mic7113_3155.
(5) Maltodextrin <=> 1-alpha-D-[(1->4)-alpha-D-Glucosyl](n-1)-alpha-D-glucopyranoside (R01824, EC 5.4.99.15). Catalysed by (1->4)-alpha-D-glucan 1-alpha-D-glucosylmutase: Mic7113_3740.
(6) 1-alpha-D-[(1->4)-alpha-D-Glucosyl](n-1)-alpha-D-glucopyranoside <=> alpha,alpha-Trehalose. 1-alpha-D-[(1->4)-alpha-D-Glucosyl](n-1)-alpha-D-glucopyranoside + H2O <=> alpha,alpha-Trehalose + Maltodextrin (R11256, EC 3.2.1.141). Catalysed by maltooligosyltrehalose trehalohydrolase: Mic7113_3742, Mic7113_3743.

## Adenine ribonucleotide degradation, AMP => Urate (module M00958, complete in this genome)
(1) AMP <=> IMP. Reaction R00181. No gene is listed for this step.
(2) IMP <=> Inosine. IMP + H2O <=> Inosine + Orthophosphate (R01126, EC 3.1.3.5). Catalysed by 5'/3'-nucleotidase: Mic7113_2870, Mic7113_4213.
(3) From the substrate of step 1: AMP <=> Adenosine. AMP + H2O <=> Adenosine + Orthophosphate (R00183, EC 3.1.3.5). Catalysed by 5'/3'-nucleotidase: Mic7113_2870, Mic7113_4213.
(4) Adenosine <=> Inosine. Adenosine + H2O <=> Inosine + Ammonia (R01560, EC 3.5.4.4). Catalysed by adenosine deaminase: Mic7113_4090; purine-nucleoside/S-methyl-5'-thioadenosine phosphorylase / adenosine deaminase: Mic7113_1219.
(5) Inosine <=> Hypoxanthine. Inosine + Orthophosphate <=> Hypoxanthine + alpha-D-Ribose 1-phosphate (R01863, EC 2.4.2.1). Catalysed by purine-nucleoside/S-methyl-5'-thioadenosine phosphorylase / adenosine deaminase: Mic7113_1219.
(6) Hypoxanthine <=> Xanthine. Hypoxanthine + NAD+ + H2O <=> Xanthine + NADH + H+ (R01768, EC 1.17.1.4). Catalysed by xanthine dehydrogenase YagR molybdenum-binding subunit: Mic7113_0405; xanthine dehydrogenase YagS FAD-binding subunit: Mic7113_0406; xanthine dehydrogenase YagT iron-sulfur-binding subunit: Mic7113_0407.
(7) Xanthine <=> Urate. Xanthine + NAD+ + H2O <=> Urate + NADH + H+ (R02103, EC 1.17.1.4). Catalysed by xanthine dehydrogenase YagR molybdenum-binding subunit: Mic7113_0405; xanthine dehydrogenase YagS FAD-binding subunit: Mic7113_0406; xanthine dehydrogenase YagT iron-sulfur-binding subunit: Mic7113_0407.

## Ornithine-ammonia cycle (module M00978, complete in this genome)
(1) Ammonia <=> L-Glutamine. ATP + L-Glutamate + Ammonia <=> ADP + Orthophosphate + L-Glutamine (R00253, EC 6.3.1.2). Catalysed by glutamine synthetase: Mic7113_1135, Mic7113_3903.
(2) L-Glutamine <=> Carbamoyl phosphate. 2 ATP + L-Glutamine + HCO3- + H2O <=> 2 ADP + Orthophosphate + L-Glutamate + Carbamoyl phosphate (R00575, EC 6.3.5.5). Catalysed by carbamoyl-phosphate synthase large subunit: Mic7113_3974; carbamoyl-phosphate synthase small subunit: Mic7113_0596.
(3) Carbamoyl phosphate <=> L-Citrulline. Carbamoyl phosphate + L-Ornithine <=> Orthophosphate + L-Citrulline (R01398, EC 2.1.3.3). Catalysed by ornithine carbamoyltransferase: Mic7113_3320.
(4) L-Citrulline <=> N-(L-Arginino)succinate. ATP + L-Citrulline + L-Aspartate <=> AMP + Diphosphate + N-(L-Arginino)succinate (R01954, EC 6.3.4.5). Catalysed by argininosuccinate synthase: Mic7113_5980.
(5) N-(L-Arginino)succinate <=> L-Arginine. N-(L-Arginino)succinate <=> Fumarate + L-Arginine (R01086, EC 4.3.2.1). Catalysed by argininosuccinate lyase: Mic7113_4232.
(6) L-Arginine <=> CO2 + Ammonia. L-Arginine + 2 H2O <=> L-Ornithine + CO2 + 2 Ammonia (R13308, EC 3.5.3.27). Catalysed by arginine dihydrolase / ornithine cyclodeaminase: Mic7113_4989.

## Ornithine biosynthesis, glutamate => ornithine (module M00028, complete in this genome)
(1) L-Glutamate <=> N-Acetyl-L-glutamate. Acetyl-CoA + L-Glutamate <=> CoA + N-Acetyl-L-glutamate (R00259, EC 2.3.1.1). Catalysed by amino-acid N-acetyltransferase: Mic7113_2173; glutamate N-acetyltransferase / amino-acid N-acetyltransferase: Mic7113_5358.
(2) N-Acetyl-L-glutamate <=> N-Acetyl-L-glutamate 5-phosphate. ATP + N-Acetyl-L-glutamate <=> ADP + N-Acetyl-L-glutamate 5-phosphate (R02649, EC 2.7.2.8). Catalysed by acetylglutamate kinase: Mic7113_3800.
(3) N-Acetyl-L-glutamate 5-phosphate <=> N-Acetyl-L-glutamate 5-semialdehyde. N-Acetyl-L-glutamate 5-semialdehyde + Orthophosphate + NADP+ <=> N-Acetyl-L-glutamate 5-phosphate + NADPH + H+ (R03443, EC 1.2.1.38). Catalysed by N-acetyl-gamma-glutamyl-phosphate reductase: Mic7113_6366.
(4) N-Acetyl-L-glutamate 5-semialdehyde <=> N-Acetylornithine. N-Acetylornithine + 2-Oxoglutarate <=> N-Acetyl-L-glutamate 5-semialdehyde + L-Glutamate (R02283, EC 2.6.1.11). Catalysed by acetylornithine/N-succinyldiaminopimelate aminotransferase: Mic7113_6137.
(5) N-Acetylornithine <=> L-Ornithine. N-Acetylornithine + L-Glutamate <=> L-Ornithine + N-Acetyl-L-glutamate (R02282, EC 2.3.1.35). Catalysed by glutamate N-acetyltransferase / amino-acid N-acetyltransferase: Mic7113_5358.

## Guanine ribonucleotide biosynthesis, IMP => GDP,GTP (module M00050, complete in this genome)
(1) IMP <=> Xanthosine 5'-phosphate. IMP + NAD+ + H2O <=> Xanthosine 5'-phosphate + NADH + H+ (R01130, EC 1.1.1.205). Catalysed by IMP dehydrogenase: Mic7113_0241.
(2) Xanthosine 5'-phosphate <=> GMP. ATP + Xanthosine 5'-phosphate + Ammonia <=> AMP + Diphosphate + GMP (R01230, EC 6.3.5.2). Catalysed by GMP synthase (glutamine-hydrolysing): Mic7113_3430, Mic7113_5130. Alternatively: ATP + Xanthosine 5'-phosphate + L-Glutamine + H2O <=> AMP + Diphosphate + GMP + L-Glutamate (R01231, EC 6.3.5.2). Catalysed by GMP synthase (glutamine-hydrolysing): Mic7113_3430, Mic7113_5130.
(3) GMP <=> GDP. ATP + GMP <=> ADP + GDP (R00332, EC 2.7.4.8). Catalysed by guanylate kinase: Mic7113_0039.
(4) GDP <=> GTP. ATP + GDP <=> ADP + GTP (R00330, EC 2.7.4.6). Catalysed by nucleoside-diphosphate kinase: Mic7113_1986.

## Pyrimidine ribonucleotide biosynthesis, UMP => UDP/UTP,CDP/CTP (module M00052, complete in this genome)
(1) UMP <=> UDP. ATP + UMP <=> ADP + UDP (R00158, EC 2.7.4.22). Catalysed by uridylate kinase: Mic7113_4682.
(2) UDP <=> UTP. ATP + UDP <=> ADP + UTP (R00156, EC 2.7.4.6). Catalysed by nucleoside-diphosphate kinase: Mic7113_1986.
(3) UTP <=> CTP. ATP + UTP + Ammonia <=> ADP + Orthophosphate + CTP (R00571, EC 6.3.4.2). Catalysed by CTP synthase: Mic7113_5051. Alternatively: ATP + UTP + L-Glutamine + H2O <=> ADP + Orthophosphate + CTP + L-Glutamate (R00573, EC 6.3.4.2). Catalysed by CTP synthase: Mic7113_5051.
(4) CTP <=> CDP. ATP + CDP <=> ADP + CTP (R00570, EC 2.7.4.6). Catalysed by nucleoside-diphosphate kinase: Mic7113_1986.

## NAD biosynthesis, aspartate => quinolinate => NAD (module M00115, complete in this genome)
(1) L-Aspartate <=> Iminoaspartate. L-Aspartate + Oxygen <=> Iminoaspartate + Hydrogen peroxide (R00481, EC 1.4.3.16). Catalysed by L-aspartate oxidase: Mic7113_4589.
(2) Iminoaspartate <=> Quinolinate. Quinolinate + 2 H2O + Orthophosphate <=> Iminoaspartate + Glycerone phosphate (R04292, EC 2.5.1.72). Catalysed by quinolinate synthase: Mic7113_1690.
(3) Quinolinate <=> Nicotinate D-ribonucleotide. Nicotinate D-ribonucleotide + Diphosphate + CO2 <=> Quinolinate + 5-Phospho-alpha-D-ribose 1-diphosphate (R03348, EC 2.4.2.19). Catalysed by nicotinate-nucleotide pyrophosphorylase (carboxylating): Mic7113_2515.
(4) Nicotinate D-ribonucleotide <=> Deamino-NAD+. ATP + Nicotinate D-ribonucleotide <=> Diphosphate + Deamino-NAD+ (R03005, EC 2.7.7.18). Catalysed by nicotinate-nucleotide adenylyltransferase: Mic7113_1542, Mic7113_2089.
(5) Deamino-NAD+ <=> NAD+. ATP + Deamino-NAD+ + L-Glutamine + H2O <=> AMP + Diphosphate + NAD+ + L-Glutamate (R00257, EC 6.3.5.1). Catalysed by NAD+ synthase (glutamine-hydrolysing): Mic7113_4792.

## Coenzyme A biosynthesis, pantothenate => CoA (module M00120, complete in this genome)
(1) Pantothenate <=> D-4'-Phosphopantothenate. ATP + Pantothenate <=> ADP + D-4'-Phosphopantothenate (R03018, EC 2.7.1.33). Catalysed by type III pantothenate kinase: Mic7113_4228.
(2) D-4'-Phosphopantothenate <=> (R)-4'-Phosphopantothenoyl-L-cysteine. CTP + D-4'-Phosphopantothenate + L-Cysteine <=> CMP + Diphosphate + (R)-4'-Phosphopantothenoyl-L-cysteine (R04231, EC 6.3.2.5). Catalysed by phosphopantothenoylcysteine decarboxylase / phosphopantothenate---cysteine ligase: Mic7113_6288.
(3) (R)-4'-Phosphopantothenoyl-L-cysteine <=> Pantetheine 4'-phosphate. (R)-4'-Phosphopantothenoyl-L-cysteine <=> Pantetheine 4'-phosphate + CO2 (R03269, EC 4.1.1.36). Catalysed by phosphopantothenoylcysteine decarboxylase / phosphopantothenate---cysteine ligase: Mic7113_6288.
(4) Pantetheine 4'-phosphate <=> Dephospho-CoA. ATP + Pantetheine 4'-phosphate <=> Diphosphate + Dephospho-CoA (R03035, EC 2.7.7.3). Catalysed by pantetheine-phosphate adenylyltransferase: Mic7113_5640.
(5) Dephospho-CoA <=> CoA. ATP + Dephospho-CoA <=> ADP + CoA (R00130, EC 2.7.1.24). Catalysed by dephospho-CoA kinase: Mic7113_1573.

## Molybdenum cofactor biosynthesis, GTP => molybdenum cofactor (module M00880, complete in this genome)
(1) GTP <=> (8S)-3',8-Cyclo-7,8-dihydroguanosine 5'-triphosphate. GTP + S-Adenosyl-L-methionine + Reduced acceptor <=> (8S)-3',8-Cyclo-7,8-dihydroguanosine 5'-triphosphate + 5'-Deoxyadenosine + L-Methionine + Acceptor (R09394, EC 4.1.99.22). Catalysed by GTP 3',8-cyclase: Mic7113_5122.
(2) (8S)-3',8-Cyclo-7,8-dihydroguanosine 5'-triphosphate <=> Precursor Z. (8S)-3',8-Cyclo-7,8-dihydroguanosine 5'-triphosphate + H2O <=> Precursor Z + Diphosphate (R11372, EC 4.6.1.17). Catalysed by cyclic pyranopterin monophosphate synthase: Mic7113_1155.
(3) Precursor Z <=> Molybdopterin. Precursor Z + 2 Thiocarboxy-[sulfur-carrier protein] <=> Molybdopterin + 2 Sulfur-carrier protein (R09395, EC 2.8.1.12). Catalysed by molybdopterin synthase catalytic subunit: Mic7113_0259.
(4) Molybdopterin <=> Adenylated molybdopterin. ATP + Molybdopterin <=> Diphosphate + Adenylated molybdopterin (R09726, EC 2.7.7.75). Catalysed by molybdopterin adenylyltransferase: Mic7113_0331.
(5) Adenylated molybdopterin <=> Molybdoenzyme molybdenum cofactor. Adenylated molybdopterin + Molybdate <=> Molybdoenzyme molybdenum cofactor + AMP + H2O (R09735, EC 2.10.1.1). Catalysed by molybdopterin molybdotransferase: Mic7113_2396.

## Biotin biosynthesis, BioU pathway, pimeloyl-ACP/CoA => biotin (module M00950, complete in this genome)
(1) Pimeloyl-[acyl-carrier protein] <=> 8-Amino-7-oxononanoate. Pimeloyl-[acyl-carrier protein] + L-Alanine <=> 8-Amino-7-oxononanoate + Acyl-carrier protein + CO2 (R10124, EC 2.3.1.47). Catalysed by 8-amino-7-oxononanoate synthase: Mic7113_3229.
(2) New starting compound: Pimeloyl-CoA <=> 8-Amino-7-oxononanoate. Pimeloyl-CoA + L-Alanine <=> 8-Amino-7-oxononanoate + CoA + CO2 (R03210, EC 2.3.1.47). Catalysed by 8-amino-7-oxononanoate synthase: Mic7113_3229.
(3) 8-Amino-7-oxononanoate <=> 8-Amino-7-(carboxyamino)nonanoate. 8-Amino-7-oxononanoate + Protein lysine + CO2 <=> 8-Amino-7-(carboxyamino)nonanoate + [Protein]-(S)-2-amino-6-oxohexanoate (R12935, EC 2.6.1.121). Catalysed by 8-amino-7-oxononanoate carboxylating dehydrogenase: Mic7113_0861.
(4) 8-Amino-7-(carboxyamino)nonanoate <=> Dethiobiotin. 8-Amino-7-(carboxyamino)nonanoate + ATP <=> Dethiobiotin + ADP + Orthophosphate (R12934, EC 6.3.3.3). Catalysed by dethiobiotin synthetase: Mic7113_2848.
(5) Dethiobiotin <=> Biotin. Dethiobiotin + Sulfur donor + 2 S-Adenosyl-L-methionine + 2 e- + 2 H+ <=> Biotin + 2 L-Methionine + 2 5'-Deoxyadenosine (R01078, EC 2.8.1.6). Catalysed by biotin synthase: Mic7113_6272.

## Adenine ribonucleotide biosynthesis, IMP => ADP,ATP (module M00049, complete in this genome)
(1) IMP <=> N6-(1,2-Dicarboxyethyl)-AMP. GTP + IMP + L-Aspartate <=> GDP + Orthophosphate + N6-(1,2-Dicarboxyethyl)-AMP (R01135, EC 6.3.4.4). Catalysed by adenylosuccinate synthase: Mic7113_4089.
(2) N6-(1,2-Dicarboxyethyl)-AMP <=> AMP. N6-(1,2-Dicarboxyethyl)-AMP <=> Fumarate + AMP (R01083, EC 4.3.2.2). Catalysed by adenylosuccinate lyase: Mic7113_1462.
(3) AMP <=> ADP. ATP + AMP <=> 2 ADP (R00127, EC 2.7.4.3). Catalysed by adenylate kinase: Mic7113_4606, Mic7113_6336.
(4) ADP <=> ATP. ATP + NDP <=> ADP + Nucleoside triphosphate (R00331, EC 2.7.4.6). Catalysed by nucleoside-diphosphate kinase: Mic7113_1986.

## Polyamine biosynthesis, arginine => agmatine => putrescine => spermidine (module M00133, complete in this genome)
(1) L-Arginine <=> Agmatine. L-Arginine <=> Agmatine + CO2 (R00566, EC 4.1.1.19). Catalysed by arginine decarboxylase: Mic7113_3586.
(2) Agmatine <=> Putrescine. Agmatine + H2O <=> Putrescine + Urea (R01157, EC 3.5.3.11). Catalysed by agmatinase: Mic7113_0049, Mic7113_4680.
(3) New starting compound: S-Adenosyl-L-methionine <=> S-Adenosylmethioninamine. S-Adenosyl-L-methionine + H+ <=> S-Adenosylmethioninamine + CO2 (R00178, EC 4.1.1.50). Catalysed by S-adenosylmethionine decarboxylase: Mic7113_2728.
(4) S-Adenosylmethioninamine + Putrescine <=> Spermidine. S-Adenosylmethioninamine + Putrescine <=> 5'-Methylthioadenosine + Spermidine (R01920, EC 2.5.1.16). Catalysed by spermidine synthase: Mic7113_5346, Mic7113_5774.

## Assimilatory sulfate reduction, sulfate => H2S (module M00176, complete in this genome)
(1) Sulfate <=> Adenylyl sulfate. ATP + Sulfate <=> Diphosphate + Adenylyl sulfate (R00529, EC 2.7.7.4). Catalysed by sulfate adenylyltransferase: Mic7113_3419.
(2) Adenylyl sulfate <=> 3'-Phosphoadenylyl sulfate. ATP + Adenylyl sulfate <=> ADP + 3'-Phosphoadenylyl sulfate (R00509, EC 2.7.1.25). Catalysed by adenylylsulfate kinase: Mic7113_3471, Mic7113_5458.
(3) 3'-Phosphoadenylyl sulfate <=> Sulfite. Thioredoxin + 3'-Phosphoadenylyl sulfate <=> Thioredoxin disulfide + Sulfite + Adenosine 3',5'-bisphosphate (R02021, EC 1.8.4.8). Catalysed by phosphoadenosine phosphosulfate reductase: Mic7113_1852, Mic7113_4948.
(4) Sulfite <=> Hydrogen sulfide. Hydrogen sulfide + 6 Oxidized ferredoxin + 3 H2O <=> Sulfite + 6 Reduced ferredoxin + 6 H+ (R00859, EC 1.8.7.1). Catalysed by sulfite reductase (ferredoxin): Mic7113_3595.
